A KEGG organism pathway
Organism: Christiangramia flava (Prokaryotes > Bacteria > Bacteroidota > Christiangramia) (part 5 of 6)
Projected from a reference pathway through KEGG orthologs, so not all of it need apply to this organism.

Further reactions:
- L-erythro-4-Hydroxyglutamate <=> L-4-Hydroxyglutamate semialdehyde. L-erythro-4-Hydroxyglutamate + NADH + H+ <=> L-4-Hydroxyglutamate semialdehyde + NAD+ + H2O (R05051, EC 1.2.1.88). Catalysed by 1-pyrroline-5-carboxylate dehydrogenase: GRFL_2211.
- Hydroxypyruvate <=> 2-Hydroxy-3-oxopropanoate (R01394, EC 5.3.1.22). Catalysed by hydroxypyruvate isomerase: GRFL_0204.
- Glycine <=> L-2-Amino-3-oxobutanoic acid. Acetyl-CoA + Glycine <=> CoA + L-2-Amino-3-oxobutanoic acid (R00371, EC 2.3.1.29). Catalysed by glycine C-acetyltransferase: GRFL_1484, GRFL_3524.
- Glycine <=> L-Threonine. L-Threonine <=> Glycine + Acetaldehyde (R00751, EC 4.1.2.48). Catalysed by threonine aldolase: GRFL_3529.
- L-Aspartate <=> D-Aspartate (R00491, EC 5.1.1.13). Catalysed by aspartate racemase: GRFL_1653.
- Pyruvate <=> (S)-Lactate. (S)-Lactate + 2 Ferricytochrome c <=> Pyruvate + 2 Ferrocytochrome c + 2 H+ (R00196, EC 1.1.2.3). Catalysed by L-lactate dehydrogenase (cytochrome): GRFL_1444.
- Acetate <=> Acetyl adenylate. ATP + Acetate <=> Diphosphate + Acetyl adenylate (R00316, EC 6.2.1.1). Catalysed by acetyl-CoA synthetase: GRFL_0007.
- Acetyl adenylate <=> Acetyl-CoA. Acetyl adenylate + CoA <=> AMP + Acetyl-CoA (R00236, EC 6.2.1.1). Catalysed by acetyl-CoA synthetase: GRFL_0007.
- Acetaldehyde <=> Acetate. Acetaldehyde + NAD+ + H2O <=> Acetate + NADH + H+ (R00710, EC 1.2.1.3). Catalysed by aldehyde dehydrogenase (NAD+): GRFL_2189.
- Acetaldehyde <=> Acetate. Acetaldehyde + NADP+ + H2O <=> Acetate + NADPH + H+ (R00711, EC 1.2.1.-). Catalysed by aldehyde dehydrogenase: GRFL_3627.
- alpha-D-Ribose 1,2-cyclic phosphate 5-phosphate <=> D-Ribose 1,5-bisphosphate. alpha-D-Ribose 1,2-cyclic phosphate 5-phosphate + H2O <=> D-Ribose 1,5-bisphosphate (R10205, EC 3.1.4.55). Catalysed by phosphoribosyl 1,2-cyclic phosphate phosphodiesterase: GRFL_3135.
- Pyruvate <=> Acetyl-CoA. Pyruvate + CoA + NAD+ <=> Acetyl-CoA + CO2 + NADH + H+ (R00209, EC 1.2.1.104). Catalysed by pyruvate dehydrogenase E1 component subunit alpha: GRFL_0839; pyruvate dehydrogenase E1 component subunit beta: GRFL_2080; dihydrolipoyl dehydrogenase: GRFL_0226, GRFL_3427, GRFL_3601; pyruvate dehydrogenase E2 component (dihydrolipoyllysine-residue acetyltransferase): GRFL_0838.
- Pyruvate <=> (R)-Lactate. (R)-Lactate + NAD+ <=> Pyruvate + NADH + H+ (R00704, EC 1.1.1.28). Catalysed by D-lactate dehydrogenase: GRFL_3044.
- Pyruvate <=> L-Cysteine. L-Cysteine + H2O <=> Hydrogen sulfide + Pyruvate + Ammonia (R00782, EC 4.4.1.13). Catalysed by cysteine-S-conjugate beta-lyase: GRFL_1552, GRFL_2621.
- L-Cystine <=> Thiocysteine. L-Cystine + H2O <=> Pyruvate + Ammonia + Thiocysteine (R02408, EC 4.4.1.13). Catalysed by cysteine-S-conjugate beta-lyase: GRFL_1552, GRFL_2621.
- L-Cysteate <=> 3-Sulfopyruvate. L-Cysteate + 2-Oxoglutarate <=> 3-Sulfopyruvate + L-Glutamate (R02433, EC 2.6.1.1). Catalysed by aspartate aminotransferase: GRFL_0668, GRFL_2207.
- D-Alanine <=> D-Alanyl-D-alanine. ATP + 2 D-Alanine <=> ADP + Orthophosphate + D-Alanyl-D-alanine (R01150, EC 6.3.2.4). Catalysed by D-alanine-D-alanine ligase: GRFL_0651.
- 3-Sulfinylpyruvate <=> 3-Sulfino-L-alanine. 3-Sulfino-L-alanine + 2-Oxoglutarate <=> 3-Sulfinylpyruvate + L-Glutamate (R02619, EC 2.6.1.1). Catalysed by aspartate aminotransferase: GRFL_0668, GRFL_2207.
- L-Cysteine + [Enzyme]-cysteine <=> [Enzyme]-S-sulfanylcysteine. [Enzyme]-cysteine + L-Cysteine <=> [Enzyme]-S-sulfanylcysteine + L-Alanine (R07460, EC 2.8.1.7). Catalysed by cysteine desulfurase: GRFL_1045, GRFL_3611.
- Mercaptopyruvate <=> L-Cysteine. L-Cysteine + 2-Oxoglutarate <=> Mercaptopyruvate + Glutamate (R00896, EC 2.6.1.1). Catalysed by aspartate aminotransferase: GRFL_0668, GRFL_2207.
- Phosphoenolpyruvate <=> Pyruvate. Nucleoside triphosphate + Pyruvate <=> NDP + Phosphoenolpyruvate (R02320, EC 2.7.1.40). Catalysed by pyruvate kinase: GRFL_1495.
- 2-Oxoglutarate <=> Succinyl-CoA. 2-Oxoglutarate + CoA + NAD+ <=> Succinyl-CoA + CO2 + NADH + H+ (R08549, EC 1.2.1.105). Catalysed by 2-oxoglutarate dehydrogenase E1 component: GRFL_1173; dihydrolipoyl dehydrogenase: GRFL_0226, GRFL_3427, GRFL_3601; 2-oxoglutarate dehydrogenase E2 component (dihydrolipoamide succinyltransferase): GRFL_1172, GRFL_2560.
- D-Glutamate <=> D-Glutamine. D-Glutamine + H2O <=> D-Glutamate + Ammonia (R01579, EC 3.5.1.2). Catalysed by glutaminase: GRFL_0702.
- 2-Hydroxy-2,4-pentadienoate <=> 2-Hydroxy-6-oxonona-2,4-diene-1,9-dioate. 2-Hydroxy-2,4-pentadienoate + Succinate <=> 2-Hydroxy-6-oxonona-2,4-diene-1,9-dioate + H2O (R02603, EC 3.7.1.14). Catalysed by 2-hydroxy-6-oxonona-2,4-dienedioate hydrolase: GRFL_0741.
- 2-Hydroxy-6-oxoocta-2,4,7-trienoate <=> 3-Vinylcatechol. 3-Vinylcatechol + Oxygen <=> 2-Hydroxy-6-oxoocta-2,4,7-trienoate (R05404, EC 1.13.11.2). Catalysed by catechol 2,3-dioxygenase: GRFL_2775.
- (S)-Methylmalonate semialdehyde <=> Methylmalonate. (S)-Methylmalonate semialdehyde + NAD+ + H2O <=> Methylmalonate + NADH + H+ (R03869, EC 1.2.1.3). Catalysed by aldehyde dehydrogenase (NAD+): GRFL_2189.
- D-Phenylalanine <=> Phenylpyruvate. D-Phenylalanine + H2O + Quinone <=> Phenylpyruvate + Ammonia + Hydroquinone (R01374, EC 1.4.5.1). Catalysed by D-amino-acid dehydrogenase: GRFL_0579, GRFL_0849.
- Phenylpyruvate <=> 2-Hydroxyphenylacetate. Phenylpyruvate + Oxygen <=> 2-Hydroxyphenylacetate + CO2 (R01372, EC 1.13.11.27). Catalysed by 4-hydroxyphenylpyruvate dioxygenase: GRFL_1253.
- 2-Phenylacetamide <=> Phenylacetic acid. 2-Phenylacetamide + H2O <=> Phenylacetic acid + Ammonia (R02540, EC 3.5.1.4). Catalysed by amidase: GRFL_2570.
- L-Phenylalanine <=> 2-Phenylacetamide. L-Phenylalanine + Oxygen <=> 2-Phenylacetamide + CO2 (R00698, EC 1.11.1.21). Catalysed by catalase-peroxidase: GRFL_1818.
- L-Phenylalanine <=> L-Tyrosine. Tetrahydrobiopterin + L-Phenylalanine + Oxygen <=> Dihydrobiopterin + L-Tyrosine + H2O (R01795, EC 1.14.16.1). Catalysed by phenylalanine-4-hydroxylase: GRFL_2022.
- Mandelonitrile <=> Prunasin. Prunasin + H2O <=> Mandelonitrile + D-Glucose (R02558, EC 3.2.1.21). Catalysed by beta-glucosidase: GRFL_0332, GRFL_1570, GRFL_2149.
- Prunasin <=> Amygdalin. Prunasin + D-Glucose <=> Amygdalin + H2O (R02985, EC 3.2.1.21). Catalysed by beta-glucosidase: GRFL_0332, GRFL_1570, GRFL_2149.
- Quercetin <=> Isoquercitrin. Isoquercitrin + H2O <=> Quercetin + beta-D-Glucose (R13065, EC 3.2.1.21). Catalysed by beta-glucosidase: GRFL_0332, GRFL_1570, GRFL_2149.
- 4-Coumaryl alcohol <=> p-Hydroxyphenyl lignin (R04007, EC 1.11.1.21). Catalysed by catalase-peroxidase: GRFL_1818.
- Coniferyl alcohol <=> Guaiacyl lignin (R02596, EC 1.11.1.21). Catalysed by catalase-peroxidase: GRFL_1818.
- Sinapyl alcohol <=> Syringyl lignin (R03919, EC 1.11.1.21). Catalysed by catalase-peroxidase: GRFL_1818.
- Itaconate <=> Itaconyl-CoA. ATP + Itaconate + CoA <=> ADP + Orthophosphate + Itaconyl-CoA (R02404, EC 6.2.1.5). Catalysed by succinyl-CoA synthetase alpha subunit: GRFL_3497; succinyl-CoA synthetase beta subunit: GRFL_2612.
- Glycerone phosphate <=> Methylglyoxal. Glycerone phosphate <=> Methylglyoxal + Orthophosphate (R01016, EC 4.2.3.3). Catalysed by methylglyoxal synthase: GRFL_3313.
- D-Ribulose 5-phosphate <=> D-Ribulose. ATP + D-Ribulose <=> ADP + D-Ribulose 5-phosphate (R01526, EC 2.7.1.16). Catalysed by L-ribulokinase: GRFL_2265.
- GTP <=> Guanosine 3'-diphosphate 5'-triphosphate. ATP + GTP <=> AMP + Guanosine 3'-diphosphate 5'-triphosphate (R00429, EC 2.7.6.5). Catalysed by GTP diphosphokinase / guanosine-3',5'-bis(diphosphate) 3'-diphosphatase: GRFL_2636.
- Guanosine 3'-diphosphate 5'-triphosphate <=> Guanosine 3',5'-bis(diphosphate). Guanosine 3'-diphosphate 5'-triphosphate + H2O <=> Guanosine 3',5'-bis(diphosphate) + Orthophosphate (R03409, EC 3.6.1.11, 3.6.1.40). Catalysed by exopolyphosphatase / guanosine-5'-triphosphate,3'-diphosphate pyrophosphatase: GRFL_1663, GRFL_3569.
- Guanosine 3',5'-bis(diphosphate) <=> GDP. Guanosine 3',5'-bis(diphosphate) + H2O <=> GDP + Diphosphate (R00336, EC 3.1.7.2). Catalysed by GTP diphosphokinase / guanosine-3',5'-bis(diphosphate) 3'-diphosphatase: GRFL_2636.
- GDP <=> GTP. GTP + Pyruvate <=> GDP + Phosphoenolpyruvate (R00430, EC 2.7.1.40). Catalysed by pyruvate kinase: GRFL_1495.
- GTP <=> 3',5'-Cyclic GMP. GTP <=> 3',5'-Cyclic GMP + Diphosphate (R00434, EC 4.6.1.1). Catalysed by adenylate cyclase: GRFL_2042.
- Xanthosine 5'-phosphate <=> Xanthosine. Xanthosine 5'-phosphate + H2O <=> Xanthosine + Orthophosphate (R02719, EC 3.1.3.5). Catalysed by 5'-nucleotidase: GRFL_0429, GRFL_2776; 5'/3'-nucleotidase: GRFL_0999.
- Xanthosine <=> Xanthine. Xanthosine + Orthophosphate <=> Xanthine + alpha-D-Ribose 1-phosphate (R02297, EC 2.4.2.1). Catalysed by purine-nucleoside phosphorylase: GRFL_1773.
- dGTP <=> dGMP. dGTP + H2O <=> dGMP + Diphosphate (R01855, EC 3.6.1.-). Catalysed by XTP/dITP diphosphohydrolase: GRFL_2979.
- dGTP <=> Deoxyguanosine. dGTP + H2O <=> Deoxyguanosine + Triphosphate (R01856, EC 3.1.5.1). Catalysed by dGTPase: GRFL_1575.
- Deoxyguanosine <=> dGMP. dGMP + H2O <=> Deoxyguanosine + Orthophosphate (R01968, EC 3.1.3.5). Catalysed by 5'-nucleotidase: GRFL_0429, GRFL_2776; 5'/3'-nucleotidase: GRFL_0999.
- Deoxyguanosine <=> Guanine. Deoxyguanosine + Orthophosphate <=> Guanine + 2-Deoxy-D-ribose 1-phosphate (R01969, EC 2.4.2.1). Catalysed by purine-nucleoside phosphorylase: GRFL_1773.
- Dihydrofolate <=> Folate. Dihydrofolate + NAD+ <=> Folate + NADH + H+ (R02235, EC 1.5.1.3). Catalysed by dihydrofolate reductase: GRFL_2064.
- Folate <=> Tetrahydrofolate. Tetrahydrofolate + 2 NAD+ <=> Folate + 2 NADH + 2 H+ (R00937, EC 1.5.1.3). Catalysed by dihydrofolate reductase: GRFL_2064.
- Folinic acid <=> 5,10-Methenyltetrahydrofolate. ATP + Folinic acid + H+ <=> ADP + Orthophosphate + 5,10-Methenyltetrahydrofolate (R02301, EC 6.3.3.2). Catalysed by 5-formyltetrahydrofolate cyclo-ligase: GRFL_1260.
- Tetrahydrofolate <=> 10-Formyltetrahydrofolate. L-Methionyl-tRNA + 10-Formyltetrahydrofolate <=> Tetrahydrofolate + N-Formylmethionyl-tRNA (R03940, EC 2.1.2.9). Catalysed by methionyl-tRNA formyltransferase: GRFL_3126.
- Tetrahydrofolate <=> 5,10-Methenyltetrahydrofolate. 5'-Phosphoribosylglycinamide + 5,10-Methenyltetrahydrofolate + H2O <=> 5'-Phosphoribosyl-N-formylglycinamide + Tetrahydrofolate (R04326, EC 2.1.2.2). Catalysed by phosphoribosylglycinamide formyltransferase 1: GRFL_1490.
- Folate <=> Tetrahydrofolate. Tetrahydrofolate + 2 NADP+ <=> Folate + 2 NADPH + 2 H+ (R00940, EC 1.5.1.3). Catalysed by dihydrofolate reductase: GRFL_2064.
- Dihydrofolate <=> Folate. Dihydrofolate + NADP+ <=> Folate + NADPH + H+ (R02236, EC 1.5.1.3). Catalysed by dihydrofolate reductase: GRFL_2064.
- L-Methionine <=> Methanethiol. O-Acetyl-L-homoserine + Methanethiol <=> L-Methionine + Acetate (R00651, EC 2.5.1.49). Catalysed by O-acetylhomoserine (thiol)-lyase: GRFL_2102.
- Adenosine <=> Adenine. Adenosine + Orthophosphate <=> Adenine + alpha-D-Ribose 1-phosphate (R01561, EC 2.4.2.1). Catalysed by purine-nucleoside phosphorylase: GRFL_1773.
- AMP <=> Adenine. AMP + Diphosphate <=> Adenine + 5-Phospho-alpha-D-ribose 1-diphosphate (R00190, EC 2.4.2.7). Catalysed by adenine phosphoribosyltransferase: GRFL_2295.
- ATP <=> 3',5'-Cyclic AMP. ATP <=> 3',5'-Cyclic AMP + Diphosphate (R00089, EC 4.6.1.1). Catalysed by adenylate cyclase: GRFL_2042.
- dATP <=> dADP. dATP + Pyruvate <=> dADP + Phosphoenolpyruvate (R01138, EC 2.7.1.40). Catalysed by pyruvate kinase: GRFL_1495.
- dADP <=> dAMP. ATP + dAMP <=> ADP + dADP (R01547, EC 2.7.4.3). Catalysed by adenylate kinase: GRFL_0819.
- dAMP <=> Deoxyadenosine. dAMP + H2O <=> Deoxyadenosine + Orthophosphate (R02088, EC 3.1.3.5). Catalysed by 5'-nucleotidase: GRFL_0429, GRFL_2776; 5'/3'-nucleotidase: GRFL_0999.
- Deoxyadenosine <=> Adenine. Deoxyadenosine + Orthophosphate <=> Adenine + 2-Deoxy-D-ribose 1-phosphate (R02557, EC 2.4.2.1). Catalysed by purine-nucleoside phosphorylase: GRFL_1773.
- dAMP <=> Deoxyadenosine. ATP + Deoxyadenosine <=> ADP + dAMP (R02089, EC 2.7.1.76). Catalysed by deoxyadenosine/deoxycytidine kinase: GRFL_2090.
- L-Methionine <=> Methanethiol. L-Methionine + H2O <=> Methanethiol + Ammonia + 2-Oxobutanoate (R00654, EC 4.4.1.11). Catalysed by methionine-gamma-lyase: GRFL_0228.
- L-Methionine <=> L-Methionine S-oxide. L-Methionine + Thioredoxin disulfide + H2O <=> L-Methionine S-oxide + Thioredoxin (R02025, EC 1.8.4.14). Catalysed by L-methionine (R)-S-oxide reductase: GRFL_0989.
- Cob(I)yrinate a,c diamide <=> Adenosyl cobyrinate a,c diamide. Cob(I)yrinate a,c diamide + ATP <=> Adenosyl cobyrinate a,c diamide + Triphosphate (R05220, EC 2.5.1.17). Catalysed by cob(I)alamin adenosyltransferase: GRFL_2357.
- 1-(5'-Phosphoribosyl)-5-amino-4-imidazolecarboxamide <=> 5-Amino-4-imidazolecarboxyamide. 1-(5'-Phosphoribosyl)-5-amino-4-imidazolecarboxamide + Diphosphate <=> 5-Amino-4-imidazolecarboxyamide + 5-Phospho-alpha-D-ribose 1-diphosphate (R04378, EC 2.4.2.7). Catalysed by adenine phosphoribosyltransferase: GRFL_2295.
- Hypoxanthine <=> Deoxyinosine. Deoxyinosine + Orthophosphate <=> Hypoxanthine + 2-Deoxy-D-ribose 1-phosphate (R02748, EC 2.4.2.1). Catalysed by purine-nucleoside phosphorylase: GRFL_1773.
- Dimethylallyl diphosphate <=> tRNA containing 6-isopentenyladenosine. Dimethylallyl diphosphate + tRNA adenine <=> Diphosphate + tRNA containing 6-isopentenyladenosine (R01122, EC 2.5.1.75). Catalysed by tRNA dimethylallyltransferase: GRFL_0412.
- 3-Methyl-2-oxobutanoic acid <=> L-Valine. L-Valine + H2O + NAD+ <=> 3-Methyl-2-oxobutanoic acid + Ammonia + NADH + H+ (R01434, EC 1.4.1.9). Catalysed by leucine dehydrogenase: GRFL_0509.
- 3-Methyl-2-oxobutanoic acid <=> [Dihydrolipoyllysine-residue (2-methylpropanoyl)transferase] S-(2-methylpropanoyl)dihydrolipoyllysine. 3-Methyl-2-oxobutanoic acid + Enzyme N6-(lipoyl)lysine <=> [Dihydrolipoyllysine-residue (2-methylpropanoyl)transferase] S-(2-methylpropanoyl)dihydrolipoyllysine + CO2 (R01701, EC 1.2.4.4). Catalysed by 2-oxoisovalerate dehydrogenase E1 component: GRFL_3286.
- 2-Oxobutanoate <=> 2-(alpha-Hydroxypropyl)thiamine diphosphate. 2-Oxobutanoate + Thiamin diphosphate <=> 2-(alpha-Hydroxypropyl)thiamine diphosphate + CO2 (R10996, EC 1.2.4.4). Catalysed by 2-oxoisovalerate dehydrogenase E1 component: GRFL_3286.
- 2-(alpha-Hydroxypropyl)thiamine diphosphate <=> Enzyme N6-(S-propyldihydrolipoyl)lysine. 2-(alpha-Hydroxypropyl)thiamine diphosphate + Enzyme N6-(lipoyl)lysine <=> Enzyme N6-(S-propyldihydrolipoyl)lysine + Thiamin diphosphate (R10997, EC 1.2.4.4). Catalysed by 2-oxoisovalerate dehydrogenase E1 component: GRFL_3286.
- (S)-3-Methyl-2-oxopentanoic acid <=> L-Isoleucine. L-Isoleucine + NAD+ + H2O <=> (S)-3-Methyl-2-oxopentanoic acid + Ammonia + NADH + H+ (R02196, EC 1.4.1.9). Catalysed by leucine dehydrogenase: GRFL_0509.
- (S)-3-Methyl-2-oxopentanoic acid <=> [Dihydrolipoyllysine-residue (2-methylpropanoyl)transferase] S-(2-methylbutanoyl)dihydrolipoyllysine. (S)-3-Methyl-2-oxopentanoic acid + Enzyme N6-(lipoyl)lysine <=> [Dihydrolipoyllysine-residue (2-methylpropanoyl)transferase] S-(2-methylbutanoyl)dihydrolipoyllysine + CO2 (R04225, EC 1.2.4.4). Catalysed by 2-oxoisovalerate dehydrogenase E1 component: GRFL_3286.
- alpha-D-Glucose <=> D-Fructose (R00878, EC 5.3.1.5). Catalysed by xylose isomerase: GRFL_0339.
- D-Fructose <=> D-Fructose 6-phosphate. ATP + D-Fructose <=> ADP + D-Fructose 6-phosphate (R00760, EC 2.7.1.4). Catalysed by fructokinase: GRFL_1816.
- D-Fructose 1-phosphate <=> Glycerone phosphate. D-Fructose 1-phosphate <=> Glycerone phosphate + D-Glyceraldehyde (R02568, EC 4.1.2.13). Catalysed by fructose-bisphosphate aldolase, class II: GRFL_2197; fructose-bisphosphate aldolase, class I: GRFL_2574, GRFL_3041.
- alpha-D-Glucose <=> beta-D-Glucose (R01602, EC 5.1.3.3). Catalysed by aldose 1-epimerase: GRFL_0211, GRFL_0298, GRFL_0319, GRFL_2268.
- beta-D-Glucose <=> beta-D-Glucose 6-phosphate. ATP + beta-D-Glucose <=> ADP + beta-D-Glucose 6-phosphate (R01600, EC 2.7.1.2). Catalysed by glucokinase: GRFL_0927, GRFL_1399.
- beta-D-Glucose <=> beta-D-Glucose 6-phosphate. Polyphosphate + beta-D-Glucose <=> Polyphosphate + beta-D-Glucose 6-phosphate (R02187, EC 2.7.1.63). Catalysed by polyphosphate glucokinase: GRFL_0528.
- alpha-D-Glucose <=> Dextrin. Dextrin + H2O <=> D-Glucose + Dextrin (R01791, EC 3.2.1.3). Catalysed by glucan 1,4-alpha-glucosidase: GRFL_1054.
- CTP <=> CMP. CTP + H2O <=> CMP + Diphosphate (R00515, EC 3.6.1.-). Catalysed by nucleoside triphosphate pyrophosphatase: GRFL_3546.
- CMP <=> Cytidine. CMP + H2O <=> Cytidine + Orthophosphate (R00511, EC 3.1.3.5). Catalysed by 5'-nucleotidase: GRFL_0429, GRFL_2776; 5'/3'-nucleotidase: GRFL_0999.
- Cytidine <=> Uridine. Cytidine + H2O <=> Uridine + Ammonia (R01878, EC 3.5.4.5). Catalysed by cytidine deaminase: GRFL_0841.
- CMP <=> Cytidine. ATP + Cytidine <=> ADP + CMP (R00513, EC 2.7.1.48). Catalysed by uridine kinase: GRFL_2669.
- CMP <=> Cytidine. UTP + Cytidine <=> UDP + CMP (R00516). Catalysed by uridine kinase: GRFL_2669.
- CMP <=> Cytidine. GTP + Cytidine <=> GDP + CMP (R00517, EC 2.7.1.48). Catalysed by uridine kinase: GRFL_2669.
- CMP <=> Cytidine. dATP + Cytidine <=> dADP + CMP (R01548). Catalysed by uridine kinase: GRFL_2669.
- CMP <=> Cytidine. dGTP + Cytidine <=> dGDP + CMP (R02091). Catalysed by uridine kinase: GRFL_2669.
- CMP <=> Cytidine. dCTP + Cytidine <=> dCDP + CMP (R02371). Catalysed by uridine kinase: GRFL_2669.
- CMP <=> Cytidine. dUTP + Cytidine <=> dUDP + CMP (R02372). Catalysed by uridine kinase: GRFL_2669.
- CDP <=> CMP. ATP + CMP <=> ADP + CDP (R00512, EC 2.7.4.25). Catalysed by CMP/dCMP kinase: GRFL_3588.
- dUMP <=> dCMP. dCMP + H2O <=> dUMP + Ammonia (R01663, EC 3.5.4.12). Catalysed by dCMP deaminase: GRFL_1584.
- L-Serine <=> Dehydroalanine. L-Serine <=> Dehydroalanine + H2O (R00590, EC 4.3.1.17). Catalysed by L-serine dehydratase: GRFL_0149.
- L-Serine <=> L-Cysteine. L-Serine + Hydrogen sulfide <=> L-Cysteine + H2O (R00891, EC 4.2.1.22). Catalysed by cystathionine beta-synthase: GRFL_2427, GRFL_3525.
- L-Serine <=> 5,10-Methylenetetrahydromethanopterin. L-Serine + 5,6,7,8-Tetrahydromethanopterin <=> 5,10-Methylenetetrahydromethanopterin + Glycine + H2O (R09099, EC 2.1.2.1). Catalysed by glycine hydroxymethyltransferase: GRFL_2549.
- Chitin <=> N-Acetyl-D-glucosamine. Chitin + H2O <=> N-Acetyl-D-glucosamine + Chitin (R01206, EC 3.2.1.14). Catalysed by chitinase: GRFL_1407.
- Chitin <=> Chitobiose. Chitin + H2O <=> Chitobiose + Chitin (R02334, EC 3.2.1.14). Catalysed by chitinase: GRFL_1407.
- Chitobiose <=> N-Acetyl-D-glucosamine. Chitobiose + H2O <=> 2 N-Acetyl-D-glucosamine (R00022, EC 3.2.1.52). Catalysed by beta-N-acetylhexosaminidase: GRFL_1417, GRFL_3305; hexosaminidase: GRFL_0306, GRFL_1402.
- Uroporphyrinogen I <=> Coproporphyrinogen I. Uroporphyrinogen I <=> Coproporphyrinogen I + 4 CO2 (R04972, EC 4.1.1.37). Catalysed by uroporphyrinogen decarboxylase: GRFL_1303.
- Protoporphyrin <=> Magnesium protoporphyrin. ATP + Protoporphyrin + Magnesium cation + H2O <=> ADP + Orthophosphate + Magnesium protoporphyrin + 2 H+ (R03877, EC 6.6.1.1). Catalysed by magnesium chelatase subunit I: GRFL_0063.
- Heme <=> Heme O. Heme + H2O + trans,trans-Farnesyl diphosphate <=> Heme O + Diphosphate (R07411, EC 2.5.1.141). Catalysed by heme o synthase: GRFL_1974.
- Heme O <=> Heme A. Heme O + H2O + 2 Acceptor <=> Heme A + 2 Reduced acceptor (R07412, EC 1.17.99.9). Catalysed by heme a synthase: GRFL_2526.
- Hydroxyproline <=> L-1-Pyrroline-3-hydroxy-5-carboxylate. Hydroxyproline + NAD+ <=> L-1-Pyrroline-3-hydroxy-5-carboxylate + NADH + H+ (R03291, EC 1.5.1.2). Catalysed by pyrroline-5-carboxylate reductase: GRFL_0052, GRFL_0168.
- Hydroxyproline <=> L-1-Pyrroline-3-hydroxy-5-carboxylate. Hydroxyproline + NADP+ <=> L-1-Pyrroline-3-hydroxy-5-carboxylate + NADPH + H+ (R03293, EC 1.5.1.2). Catalysed by pyrroline-5-carboxylate reductase: GRFL_0052, GRFL_0168.
- alpha-D-Ribose 1-phosphate <=> D-Ribose 5-phosphate (R01057, EC 5.4.2.2). Catalysed by phosphoglucomutase: GRFL_2942.
- UMP <=> UTP. UTP + H2O <=> UMP + Diphosphate (R00662, EC 3.6.1.-). Catalysed by nucleoside triphosphate pyrophosphatase: GRFL_3546.
- UMP <=> Uridine. UMP + H2O <=> Uridine + Orthophosphate (R00963, EC 3.1.3.5). Catalysed by 5'-nucleotidase: GRFL_0429, GRFL_2776; 5'/3'-nucleotidase: GRFL_0999.
- UMP <=> Uracil. UMP + Diphosphate <=> Uracil + 5-Phospho-alpha-D-ribose 1-diphosphate (R00966, EC 2.4.2.9). Catalysed by uracil phosphoribosyltransferase: GRFL_3259; pyrimidine operon attenuation protein / uracil phosphoribosyltransferase: GRFL_0477, GRFL_3581.
- UMP <=> Uridine. UTP + Uridine <=> UDP + UMP (R00967). Catalysed by uridine kinase: GRFL_2669.
- UMP <=> Uridine. GTP + Uridine <=> GDP + UMP (R00968, EC 2.7.1.48). Catalysed by uridine kinase: GRFL_2669.
- UMP <=> Uridine. ITP + Uridine <=> IDP + UMP (R00970). Catalysed by uridine kinase: GRFL_2669.
- UMP <=> Uridine. dGTP + Uridine <=> dGDP + UMP (R01880). Catalysed by uridine kinase: GRFL_2669.
- UMP <=> Uridine. dTTP + Uridine <=> dTDP + UMP (R02097). Catalysed by uridine kinase: GRFL_2669.
- UMP <=> Uridine. dCTP + Uridine <=> dCDP + UMP (R02327). Catalysed by uridine kinase: GRFL_2669.
- UMP <=> Uridine. dUTP + Uridine <=> dUDP + UMP (R02332). Catalysed by uridine kinase: GRFL_2669.
- Thiamin diphosphate <=> Thiamin monophosphate. Thiamin diphosphate + H2O <=> Thiamin monophosphate + Orthophosphate (R00615, EC 3.6.1.-). Catalysed by ribosome biogenesis GTPase / thiamine phosphate phosphatase: GRFL_2124.
- Thiamin diphosphate <=> Thiamin triphosphate. Thiamin diphosphate + ADP <=> Thiamin triphosphate + AMP (R11319, EC 2.7.4.3). Catalysed by adenylate kinase: GRFL_0819.
- 2-Polyprenyl-6-methoxy-1,4-benzoquinone <=> 2-Polyprenyl-3-methyl-6-methoxy-1,4-benzoquinone. 2-Polyprenyl-6-methoxy-1,4-benzoquinone + S-Adenosyl-L-methionine <=> 2-Polyprenyl-3-methyl-6-methoxy-1,4-benzoquinone + S-Adenosyl-L-homocysteine (R08774). Catalysed by demethylmenaquinone methyltransferase / 2-methoxy-6-polyprenyl-1,4-benzoquinol methylase: GRFL_2201.
- Links Ubiquinol and Ubiquinone. 2 Ubiquinol + Oxygen + 4 H+ <=> 2 Ubiquinone + 2 H2O + 4 H+ (R11325, EC 7.1.1.7). Catalysed by cytochrome bd ubiquinol oxidase subunit I: GRFL_2846; cytochrome bd ubiquinol oxidase subunit II: GRFL_2847.
- meso-2,6-Diaminoheptanedioate <=> UDP-N-acetylmuramoyl-L-alanyl-gamma-D-glutamyl-meso-2,6-diaminopimelate. ATP + UDP-N-acetylmuramoyl-L-alanyl-D-glutamate + meso-2,6-Diaminoheptanedioate <=> ADP + Orthophosphate + UDP-N-acetylmuramoyl-L-alanyl-gamma-D-glutamyl-meso-2,6-diaminopimelate (R02788, EC 6.3.2.13). Catalysed by UDP-N-acetylmuramoyl-L-alanyl-D-glutamate--2,6-diaminopimelate ligase: GRFL_0735.
- UDP-N-acetylmuramoyl-L-alanyl-gamma-D-glutamyl-meso-2,6-diaminopimelate <=> UDP-N-acetylmuramoyl-L-alanyl-D-glutamyl-6-carboxy-L-lysyl-D-alanyl-D-alanine. ATP + UDP-N-acetylmuramoyl-L-alanyl-gamma-D-glutamyl-meso-2,6-diaminopimelate + D-Alanyl-D-alanine <=> ADP + Orthophosphate + UDP-N-acetylmuramoyl-L-alanyl-D-glutamyl-6-carboxy-L-lysyl-D-alanyl-D-alanine (R04617, EC 6.3.2.10). Catalysed by UDP-N-acetylmuramoyl-tripeptide--D-alanyl-D-alanine ligase: GRFL_0845.
- UDP-N-acetylmuramoyl-L-alanyl-D-glutamyl-6-carboxy-L-lysyl-D-alanyl-D-alanine <=> Undecaprenyl-diphospho-N-acetylmuramoyl-L-alanyl-D-glutamyl-meso-2,6-diaminopimeloyl-D-alanyl-D-alanine. UDP-N-acetylmuramoyl-L-alanyl-D-glutamyl-6-carboxy-L-lysyl-D-alanyl-D-alanine + di-trans,poly-cis-Undecaprenyl phosphate <=> UMP + Undecaprenyl-diphospho-N-acetylmuramoyl-L-alanyl-D-glutamyl-meso-2,6-diaminopimeloyl-D-alanyl-D-alanine (R05630, EC 2.7.8.13). Catalysed by phospho-N-acetylmuramoyl-pentapeptide-transferase: GRFL_0734.
- Undecaprenyl-diphospho-N-acetylmuramoyl-L-alanyl-D-glutamyl-meso-2,6-diaminopimeloyl-D-alanyl-D-alanine <=> Undecaprenyl-diphospho-N-acetylmuramoyl-(N-acetylglucosamine)-L-alanyl-D-glutamyl-meso-2,6-diaminopimeloyl-D-alanyl-D-alanine. Undecaprenyl-diphospho-N-acetylmuramoyl-L-alanyl-D-glutamyl-meso-2,6-diaminopimeloyl-D-alanyl-D-alanine + UDP-N-acetyl-alpha-D-glucosamine <=> Undecaprenyl-diphospho-N-acetylmuramoyl-(N-acetylglucosamine)-L-alanyl-D-glutamyl-meso-2,6-diaminopimeloyl-D-alanyl-D-alanine + UDP (R05032, EC 2.4.1.227). Catalysed by UDP-N-acetylglucosamine--N-acetylmuramyl-(pentapeptide) pyrophosphoryl-undecaprenol N-acetylglucosamine transferase: GRFL_0731.
- Sucrose <=> D-Glucose + D-Fructose. Sucrose + H2O <=> D-Fructose + D-Glucose (R00801, EC 3.2.1.20). Catalysed by alpha-glucosidase: GRFL_0280, GRFL_0585, GRFL_1072.
- alpha,alpha-Trehalose <=> D-Glucose. alpha,alpha-Trehalose + H2O <=> 2 D-Glucose (R00010, EC 3.2.1.28). Catalysed by alpha,alpha-trehalase: GRFL_2615.
- UDP-glucose <=> alpha,alpha'-Trehalose 6-phosphate. UDP-glucose + alpha-D-Glucose 6-phosphate <=> UDP + alpha,alpha'-Trehalose 6-phosphate (R02737, EC 2.4.1.15). Catalysed by trehalose 6-phosphate synthase/phosphatase: GRFL_2922.
- alpha,alpha'-Trehalose 6-phosphate <=> alpha,alpha-Trehalose. alpha,alpha'-Trehalose 6-phosphate + H2O <=> alpha,alpha-Trehalose + Orthophosphate (R02778, EC 3.1.3.12). Catalysed by trehalose 6-phosphate synthase/phosphatase: GRFL_2922.
- Cellobiose <=> D-Glucose. Cellobiose + H2O <=> 2 D-Glucose (R00306, EC 3.2.1.21). Catalysed by beta-glucosidase: GRFL_0332, GRFL_1570, GRFL_2149.
- Cellodextrin <=> Cellobiose. Cellodextrin + (n-2) H2O <=> (n-2) D-Glucose + Cellobiose (R02887, EC 3.2.1.21). Catalysed by beta-glucosidase: GRFL_0332, GRFL_1570, GRFL_2149.
- beta-D-Glucoside <=> D-Glucose. beta-D-Glucoside + H2O <=> D-Glucose + ROH (R03527, EC 3.2.1.21). Catalysed by beta-glucosidase: GRFL_0332, GRFL_1570, GRFL_2149.
- D-Glucuronolactone <=> D-Glucarate. D-Glucuronolactone + NAD+ + 2 H2O <=> D-Glucarate + NADH + H+ (R02957, EC 1.2.1.3). Catalysed by aldehyde dehydrogenase (NAD+): GRFL_2189.
- L-Arabinose <=> L-Ribulose (R01761, EC 5.3.1.4). Catalysed by L-arabinose isomerase: GRFL_2267.
- O-Succinyl-L-homoserine <=> L-Homocysteine. O-Succinyl-L-homoserine + Hydrogen sulfide <=> L-Homocysteine + Succinate (R01288, EC 2.5.1.-). Catalysed by O-succinylhomoserine sulfhydrylase: GRFL_2104.
- Indole-3-acetaldehyde <=> Indole-3-acetate. Indole-3-acetaldehyde + NAD+ + H2O <=> Indole-3-acetate + NADH + H+ (R02678, EC 1.2.1.3). Catalysed by aldehyde dehydrogenase (NAD+): GRFL_2189.
- (Indol-3-yl)acetamide <=> Indole-3-acetate. (Indol-3-yl)acetamide + H2O <=> Indole-3-acetate + Ammonia (R03096, EC 3.5.1.4). Catalysed by amidase: GRFL_2570.
- L-Formylkynurenine <=> Formylanthranilate. L-Formylkynurenine + H2O <=> Formylanthranilate + L-Alanine (R03936, EC 3.7.1.3). Catalysed by kynureninase: GRFL_0692.
- Anthranilate <=> L-Kynurenine. L-Kynurenine + H2O <=> Anthranilate + L-Alanine (R00987, EC 3.7.1.3). Catalysed by kynureninase: GRFL_0692.
- 3-Hydroxyanthranilate <=> Cinnavalininate. 2 3-Hydroxyanthranilate + 4 Oxygen <=> Cinnavalininate + 2 Superoxide + 2 Hydrogen peroxide + 2 H+ (R02670, EC 1.11.1.21, 1.11.1.6). Catalysed by catalase: GRFL_3355; catalase-peroxidase: GRFL_1818.
- Nicotinate D-ribonucleotide <=> Nicotinate. Nicotinate D-ribonucleotide + Diphosphate + ADP + Orthophosphate <=> Nicotinate + 5-Phospho-alpha-D-ribose 1-diphosphate + ATP + H2O + H+ (R01724, EC 6.3.4.21). Catalysed by nicotinate phosphoribosyltransferase: GRFL_1272.
- Nicotinate <=> Nicotinamide. Nicotinamide + H2O <=> Nicotinate + Ammonia (R01268, EC 3.5.1.19). Catalysed by nicotinamidase/pyrazinamidase: GRFL_1271.
- Nicotinate D-ribonucleotide <=> Nicotinate D-ribonucleoside. Nicotinate D-ribonucleotide + H2O <=> Nicotinate D-ribonucleoside + Orthophosphate (R03346, EC 3.1.3.5). Catalysed by 5'-nucleotidase: GRFL_0429, GRFL_2776; 5'/3'-nucleotidase: GRFL_0999.
- Nicotinate D-ribonucleoside <=> Nicotinate. Nicotinate D-ribonucleoside + Orthophosphate <=> Nicotinate + alpha-D-Ribose 1-phosphate + H+ (R02295, EC 2.4.2.1). Catalysed by purine-nucleoside phosphorylase: GRFL_1773.
- NAD+ <=> NADP+. ATP + NAD+ <=> ADP + NADP+ (R00104, EC 2.7.1.23). Catalysed by NAD+ kinase: GRFL_2002.
- NAD+ <=> Nicotinamide. NAD+ + Histone N6-acetyl-L-lysine + H2O <=> Nicotinamide + Histone-L-lysine + O-Acetyl-ADP-ribose + H+ (R10633, EC 2.3.1.286). Catalysed by NAD-dependent protein deacetylase/lipoamidase: GRFL_2974.
- NAD+ <=> Nicotinamide. NAD+ + Protein N6-acetyl-L-lysine + H2O <=> Nicotinamide + Protein lysine + O-Acetyl-ADP-ribose + H+ (R10634, EC 2.3.1.286). Catalysed by NAD-dependent protein deacetylase/lipoamidase: GRFL_2974.
- dGDP <=> dGTP. dGTP + Pyruvate <=> dGDP + Phosphoenolpyruvate (R01858, EC 2.7.1.40). Catalysed by pyruvate kinase: GRFL_1495.
- dGDP <=> dGMP. ATP + dGMP <=> ADP + dGDP (R02090, EC 2.7.4.8). Catalysed by guanylate kinase: GRFL_1541.
- dCDP <=> dCMP. ATP + dCMP <=> ADP + dCDP (R01665, EC 2.7.4.25). Catalysed by CMP/dCMP kinase: GRFL_3588.
- 4-Methyl-2-oxopentanoate <=> L-Leucine. L-Leucine + H2O + NAD+ <=> 4-Methyl-2-oxopentanoate + Ammonia + NADH + H+ (R01088, EC 1.4.1.9). Catalysed by leucine dehydrogenase: GRFL_0509.
- Links Enzyme N6-(lipoyl)lysine + 4-Methyl-2-oxopentanoate and [Dihydrolipoyllysine-residue (2-methylpropanoyl)transferase] S-(3-methylbutanoyl)dihydrolipoyllysine. 4-Methyl-2-oxopentanoate + Enzyme N6-(lipoyl)lysine <=> [Dihydrolipoyllysine-residue (2-methylpropanoyl)transferase] S-(3-methylbutanoyl)dihydrolipoyllysine + CO2 (R01702, EC 1.2.4.4). Catalysed by 2-oxoisovalerate dehydrogenase E1 component: GRFL_3286.
- 1,4-beta-D-Mannan <=> D-Mannose. 1,4-beta-D-Mannan + (n-1) H2O <=> n D-Mannose (R01332, EC 3.2.1.78). Catalysed by mannan endo-1,4-beta-mannosidase: GRFL_0934; mannan endo-1,4-beta-mannosidase: GRFL_0929.
- L-Alanine <=> Pyruvate. L-Alanine + NAD+ + H2O <=> Pyruvate + Ammonia + NADH + H+ (R00396, EC 1.4.1.1). Catalysed by alanine dehydrogenase: GRFL_1130, GRFL_3510.
- L-Alanine <=> D-Alanine (R00401, EC 5.1.1.1). Catalysed by alanine racemase: GRFL_1466.
- 2,3-Dihydroxytoluene <=> 2-Hydroxy-6-keto-2,4-heptadienoate. 2,3-Dihydroxytoluene + Oxygen <=> 2-Hydroxy-6-keto-2,4-heptadienoate (R04089, EC 1.13.11.2). Catalysed by catechol 2,3-dioxygenase: GRFL_2775.
- 4-Guanidinobutanamide <=> 4-Guanidinobutanoate. 4-Guanidinobutanamide + H2O <=> 4-Guanidinobutanoate + Ammonia (R03180, EC 3.5.1.4). Catalysed by amidase: GRFL_2570.
- Indole <=> L-Tryptophan. L-Serine + Indole <=> L-Tryptophan + H2O (R00674, EC 4.2.1.20). Catalysed by tryptophan synthase alpha chain: GRFL_0644; tryptophan synthase beta chain: GRFL_0643.
- Pyridoxal phosphate <=> Pyridoxamine phosphate. Pyridoxamine phosphate + H2O + Oxygen <=> Pyridoxal phosphate + Ammonia + Hydrogen peroxide (R00277, EC 1.4.3.5). Catalysed by pyridoxamine 5'-phosphate oxidase: GRFL_3572.
- D-Gluconic acid <=> D-Glucono-1,5-lactone. D-Glucono-1,5-lactone + H2O <=> D-Gluconic acid (R01519, EC 3.1.1.17). Catalysed by gluconolactonase: GRFL_2925.
- 2-Dehydro-3-deoxy-D-gluconate <=> (4S)-4,6-Dihydroxy-2,5-dioxohexanoate. 2-Dehydro-3-deoxy-D-gluconate + NAD+ <=> (4S)-4,6-Dihydroxy-2,5-dioxohexanoate + NADH + H+ (R01542, EC 1.1.1.127). Catalysed by 2-dehydro-3-deoxy-D-gluconate 5-dehydrogenase: GRFL_2163.
- Thymine <=> Thymidine. Thymidine + Orthophosphate <=> Thymine + 2-Deoxy-D-ribose 1-phosphate (R01570, EC 2.4.2.4). Catalysed by thymidine phosphorylase: GRFL_3049.
- Thymidine <=> dTMP. ATP + Thymidine <=> ADP + dTMP (R01567, EC 2.7.1.21). Catalysed by thymidine kinase: GRFL_1467.
- dTTP <=> dTMP. dTTP + H2O <=> dTMP + Diphosphate (R11323, EC 3.6.1.-). Catalysed by nucleoside triphosphate pyrophosphatase: GRFL_3546.
- Thymidine <=> dTMP. dTMP + H2O <=> Thymidine + Orthophosphate (R01569, EC 3.1.3.5). Catalysed by 5'-nucleotidase: GRFL_0429, GRFL_2776; 5'/3'-nucleotidase: GRFL_0999.
- 7,8-Diaminononanoate <=> 8-Amino-7-(carboxyamino)nonanoate. 7,8-Diaminononanoate + CO2 <=> 8-Amino-7-(carboxyamino)nonanoate (R12933, EC 6.3.3.3). Catalysed by dethiobiotin synthetase: GRFL_1726.
- 3-Hydroxypimeloyl-CoA <=> 3-Oxopimeloyl-CoA. 3-Hydroxypimeloyl-CoA + NAD+ <=> 3-Oxopimeloyl-CoA + NADH + H+ (R05305, EC 1.1.1.35). Catalysed by 3-hydroxyacyl-CoA dehydrogenase: GRFL_2929.
- 3-Oxopimeloyl-CoA <=> Glutaryl-CoA. 3-Oxopimeloyl-CoA + CoA <=> Glutaryl-CoA + Acetyl-CoA (R05586, EC 2.3.1.16). Catalysed by acetyl-CoA acyltransferase: GRFL_2927.

The pathway described above: Metabolic pathways - Christiangramia flava
KEGG pathway gfl01100
